585528.6 (emmamglass/Gardnerella_Pangenome): Aminobenzoate degradation
Organism: Gardnerella vaginalis ATCC 14018 = JCM 11026
4 reactions and 5 genes.
The model file names no subsystems; reactions are grouped by the subsystem or pathway that their identifiers have in BiGG, VMH, KEGG or MetaCyc, so a group may be only a fragment of its pathway.
Identifiers like vei:Veis_0353 are KEGG genes, often of other species, which seem to stand in for this genome's matching genes.

reaction | equation | compartment | EC | gene rule | PMID
Acylamide aminohydrolase | Benzamide + H2O -> NH3 + Benzoate | cytosol | 3.5.1.4 | vei:Veis_0353 or lagg:B0E33_10030 | -
vanillin:NAD oxidoreductase | Vanillin + H2O + NAD <-> Vanillate + NADH + 2 H+ | cytosol | 1.2.1.67 | pstg:E8M01_18255 or phr:C6569_00880 | -
nitrosobenzene:NADP+ oxidoreductase | Nitrobenzol + NADPH + H+ <-> Nitrosobenzene + H2O + NADP | cytosol | 1.7.1.- | ag:AAK26512 | -
hydroxylaminobenzene:NADP+ oxidoreductase | NADPH + H+ + Nitrosobenzene <-> N-Hydroxyarylamine + NADP | cytosol | 1.7.1.- | ag:AAK26512 | -

Genes: vei:Veis_0353, lagg:B0E33_10030, pstg:E8M01_18255, phr:C6569_00880, ag:AAK26512